Published model iYO844: Cholesterol metabolism
Organism: an organism that the file does not name
1 reaction.
The model file names no subsystems; reactions are grouped by the subsystem or pathway that their identifiers have in BiGG, VMH, KEGG or MetaCyc, so a group may be only a fragment of its pathway.

reaction | equation | compartment | EC | gene rule | PMID
farnesyltranstransferase | frdp + ipdp => ggdp + ppi | cytoplasm | 2.5.1.29 | - | -